Sulfur cycle - Crateriforma spongiae
KEGG pathway cspn01320
Organism: Crateriforma spongiae (Prokaryotes > Bacteria > Planctomycetota > Crateriforma)
The steps and any description are KEGG's general ones. This genome's genes are matched to them by orthology.
Only part of this genome's gene assignments is listed here.
Class: Pathway map

Assimilatory sulfate reduction, sulfate => H2S (module M00176, complete in this genome)
(1) Sulfate => Adenylyl sulfate. ATP + Sulfate <=> Diphosphate + Adenylyl sulfate (R00529, EC 2.7.7.4). Catalysed by bifunctional enzyme CysN/CysC: cysN (ACLV6H_18455); sulfate adenylyltransferase subunit 2: cysD (ACLV6H_18450).
(2) Adenylyl sulfate => 3'-Phosphoadenylyl sulfate. ATP + Adenylyl sulfate <=> ADP + 3'-Phosphoadenylyl sulfate (R00509, EC 2.7.1.25). Catalysed by adenylylsulfate kinase: cysC (ACLV6H_09240); bifunctional enzyme CysN/CysC: cysN.
(3) 3'-Phosphoadenylyl sulfate => Sulfite. Reaction R02021.
(4) Sulfite => Hydrogen sulfide. Reaction R00858 or R00859.

Further reactions
* Hydrogen sulfide => L-Cysteine. O-Acetyl-L-serine + Hydrogen sulfide <=> L-Cysteine + Acetate (R00897, EC 2.5.1.47). Catalysed by cysteine synthase: cysK (ACLV6H_21355).

Modules complete in this genome
* Cysteine biosynthesis, serine => cysteine (M00021)
* Assimilatory sulfate reduction, sulfate => H2S (M00176)
